SRR9219891.asm1 (Gibbons-Lab/2021_microbiome_course_data): Vitamin B12 and protoheme metabolism
Organism: an organism or community that the file does not name
3 reactions and 2 genes.
The model file names no subsystems; reactions are grouped by the subsystem or pathway that their identifiers have in BiGG, VMH, KEGG or MetaCyc, so a group may be only a fragment of its pathway.

1. GDOCBIK
   Adenosyl cobinamide + GTP <=> Adenosyl cobinamide phosphate + GDP + H+  (cytosol)
   Genes: k141_64_16

2. SAMU3
   S-Adenosyl-L-methionine + 7 H+ + Uroporphyrinogen III => S-Adenosyl-L-homocysteine + Precorrin-1  (cytosol)
   Genes: k141_28_153

3. ALMPC
   S-Adenosyl-L-methionine + Precorrin-1 => S-Adenosyl-L-homocysteine + Dihydrosirohydrochlorin + 8 H+  (cytosol)
   Genes: k141_28_153

Genes: k141_28_153, k141_64_16